AGORA 1.03 Bacteroides sp. 4_1_36: genome-scale metabolic model of Bacteroides sp. 4_1_36
AGORA reconstructs the metabolism of human gut microbes semi-automatically (Magnusdottir et al. 2017, PMID 27893703).

The model has 1126 reactions, 1025 metabolites and 761 genes. Metabolites by compartment: cytosol 933, extracellular space 92.

Subsystems (reactions, genes):
- Glycerophospholipid metabolism: 123, 18
- Fatty acid synthesis: 117, 11
- Exchange/demand reaction: 105, 102
- Transport, extracellular: 88, 55
- Nucleotide interconversion: 63, 30
- Cell wall biosynthesis: 33, 23
- Vitamin B12 metabolism: 31, 17
- Folate metabolism: 30, 21
- Valine, leucine, and isoleucine metabolism: 27, 13
- Glycolysis/gluconeogenesis: 24, 30
- Glycine, serine, alanine, and threonine metabolism: 20, 20
- Pentose phosphate pathway: 20, 25
- Arginine and proline metabolism: 19, 19
- Citric acid cycle: 18, 18
- Peptide metabolism: 18, 4
- Biotin metabolism: 17, 11
- Starch and sucrose metabolism: 17, 35
- NAD metabolism: 16, 13
- Lipopolysaccharide biosynthesis: 16, 15
- Methionine and cysteine metabolism: 15, 16
- Pyrimidine synthesis: 15, 18
- Vitamin B6 metabolism: 14, 8
- Pentose and glucuronate interconversions: 14, 19
- Aminosugar metabolism: 14, 31
- Histidine metabolism: 14, 16
- Vitamin B2 metabolism: 13, 12
- Pyruvate metabolism: 12, 11
- Purine synthesis: 12, 12
- Fructose and mannose metabolism: 12, 14
- Purine catabolism: 11, 7
- CoA synthesis: 11, 10
- Phenylalanine metabolism: 11, 11
- Alanine and aspartate metabolism: 10, 20
- Tryptophan metabolism: 10, 10
- Reactions with no subsystem: 10, 23
- Terpenoid backbone biosynthesis: 10, 9
- Pyrimidine catabolism: 10, 8
- Lysine metabolism: 8, 6
- Glutamate metabolism: 8, 10
- Thiamine metabolism: 7, 10
- Plant polysaccharide degradation: 6, 8
- Glyoxylate and dicarboxylate metabolism: 6, 3
- Inositol phosphate metabolism: 5, 4
- Propanoate metabolism: 5, 6
- Urea cycle: 4, 3
- Ubiquinone and other terpenoid-quinone biosynthesis: 4, 4
- Heme synthesis: 4, 0
- Bile acid metabolism: 4, 1
- Tyrosine metabolism: 4, 3
- Unassigned: 4, 6
- Fatty acid oxidation: 3, 7
- Nucleotide salvage pathway: 3, 2
- Galactose metabolism: 3, 25
- Others: 3, 2
- Miscellaneous: 2, 1
- Butanoate metabolism: 2, 2
- Cholesterol metabolism: 2, 2
- Nucleotide sugar metabolism: 2, 3
- tRNA Charging: 2, 1
- Sulfur metabolism: 2, 3
- ROS detoxification: 2, 3
- Aminobenzoate degradation: 1, 3
- Tropane, piperidine and pyridine alkaloid biosynthesis: 1, 0
- Phosphonate and phosphinate metabolism: 1, 1
- Methane metabolism: 1, 0
- Glutathione metabolism: 1, 4
- beta-Alanine metabolism: 1, 1
- Nitrogen metabolism: 1, 0
- Benzoate degradation: 1, 1
- Tetrahydrobiopterin metabolism: 1, 1
- Squalene and cholesterol synthesis: 1, 1
- Aminophosphonate metabolism: 1, 1

Biomass reaction biomass525: 0.0078094 acyl carrier protein + 0.092476 Peptidoglycan polymer (n subunits) + 0.50006 L-alanine + 0.0078094 S-Adenosyl-L-methionine + 0.28827 L-argininium(1+) + 0.23468 L-asparagine + 0.23468 L-aspartate(1-) + 40.1701 ATP + 0.0078094 calcium(2+) + 0.0078094 Chloride + 0.0078094 Coenzyme A + 0.0078094 Co2+ + 0.12988 CTP + 0.0078094 Cu2+ + 0.08898 L-cysteine + 0.011747 dATP + 0.011747 dCTP + 0.011747 dGTP + DNA replication + 0.011747 dTTP + 0.0078094 Flavin adenine dinucleotide oxidized + 0.0078094 Fe2+ + 0.0078094 Fe3+ + 0.25601 L-glutamine + 0.25601 L-glutamate(1-) + 0.5958 Glycine + 0.2091 GTP + 34.7965 Water + 0.092623 L-histidine + 0.28255 L-isoleucine + 0.0078094 potassium + 0.43866 L-leucine + 0.33355 L-lysinium(1+) + 0.14934 L-methionine + 0.0078094 magnesium + 0.0078094 Mn2+ + 0.0078094 Nicotinamide adenine dinucleotide + 0.0078094 Nicotinamide adenine dinucleotide phosphate + 0.18056 L-phenylalanine + 0.21543 L-proline + Protein biosynthesis + 0.0078094 Pyridoxal 5-phosphate + 0.0078094 Riboflavin + RNA transcription + 0.2097 L-serine + 0.0078094 sulfate + 0.24665 L-threonine + 0.055157 L-tryptophan + 0.13425 L-tyrosine + 0.092476 Undecaprenyl diphosphate + 0.14027 UTP + 0.4116 L-valine + 0.0078094 Zinc => 0.092476 Peptidoglycan polymer (n-1 subunits) + 40 ADP + 0.0078094 apoprotein + Produced biomass + 40 proton + 39.9922 hydrogenphosphate + 0.6024 Diphosphate